A KEGG organism pathway
Organism: Rahnella aceris ZF458 (Prokaryotes > Bacteria > Enterobacteria > Rahnella)
Derived from the reference map by orthology, which does not show that the pathway is active here.

Reaction sequence 1
1) D-Glucose 1-phosphate => ADP-glucose. ATP + D-Glucose 1-phosphate <=> Diphosphate + ADP-glucose (R00948, EC 2.7.7.27). Catalysed by glucose-1-phosphate adenylyltransferase: glgC (JHW33_17640).
2) ADP-glucose => Amylose. ADP-glucose + Amylose <=> ADP + Amylose (R02421, EC 2.4.1.21). Catalysed by starch synthase: glgA (JHW33_17645).
3) Amylose <=> Starch (R02110, EC 2.4.1.18). Catalysed by 1,4-alpha-glucan branching enzyme: glgB (JHW33_17630).
4) Starch => Maltodextrin. Starch + n H2O <=> (n+1) Maltodextrin (R11261, EC 3.2.1.68). Catalysed by isoamylase: glgX (JHW33_05595).
5) Maltodextrin <=> 1-alpha-D-[(1->4)-alpha-D-Glucosyl](n-1)-alpha-D-glucopyranoside (R01824, EC 5.4.99.15). Catalysed by (1->4)-alpha-D-glucan 1-alpha-D-glucosylmutase: treY (JHW33_24840).
6) 1-alpha-D-[(1->4)-alpha-D-Glucosyl](n-1)-alpha-D-glucopyranoside => alpha,alpha-Trehalose. 1-alpha-D-[(1->4)-alpha-D-Glucosyl](n-1)-alpha-D-glucopyranoside + H2O <=> alpha,alpha-Trehalose + Maltodextrin (R11256, EC 3.2.1.141). Catalysed by maltooligosyltrehalose trehalohydrolase: treZ (JHW33_24835).

Reaction sequence 2
1) Starch => D-Glucose 1-phosphate. Starch + Orthophosphate <=> Amylose + D-Glucose 1-phosphate (R02111, EC 2.4.1.1). Catalysed by glycogen phosphorylase: glgP (JHW33_17650), malP (JHW33_17720), malP (JHW33_19325); 4-alpha-glucanotransferase: malQ (JHW33_17725), malQ (JHW33_19330); glycogen debranching enzyme: glgX (JHW33_17635).
2) D-Glucose 1-phosphate <=> D-Glucose 6-phosphate (R08639, EC 5.4.2.2). Catalysed by phosphoglucomutase: pgm (JHW33_10060).

Further reactions
- D-Glucose 1-phosphate => UDP-glucose. UTP + D-Glucose 1-phosphate <=> Diphosphate + UDP-glucose (R00289, EC 2.7.7.9). Catalysed by UTP--glucose-1-phosphate uridylyltransferase: galU (JHW33_02955).
- D-Glucose => D-Glucose 6-phosphate. ATP + D-Glucose <=> ADP + D-Glucose 6-phosphate (R00299, EC 2.7.1.2). Catalysed by glucokinase: glk (JHW33_00015).
- alpha,alpha-Trehalose => D-Glucose. alpha,alpha-Trehalose + H2O <=> 2 D-Glucose (R00010, EC 3.2.1.28). Catalysed by alpha,alpha-trehalase: JHW33_24275.
- beta-D-Glucose 1-phosphate <=> D-Glucose 6-phosphate (R11310, EC 5.4.2.6). Catalysed by beta-phosphoglucomutase: pgmB (JHW33_13885).
- D-Glucose 6-phosphate <=> D-Fructose 6-phosphate (R00771, EC 5.3.1.9). Catalysed by glucose-6-phosphate isomerase: pgi (JHW33_14830).
- UDP-glucose + D-Glucose 6-phosphate => alpha,alpha'-Trehalose 6-phosphate. UDP-glucose + alpha-D-Glucose 6-phosphate <=> UDP + alpha,alpha'-Trehalose 6-phosphate (R02737, EC 2.4.1.15). Catalysed by trehalose 6-phosphate synthase: otsA (JHW33_24270).
- alpha,alpha'-Trehalose 6-phosphate => D-Glucose + D-Glucose 6-phosphate. H2O + alpha,alpha'-Trehalose 6-phosphate <=> D-Glucose + D-Glucose 6-phosphate (R00837, EC 3.2.1.93). Catalysed by trehalose-6-phosphate hydrolase: JHW33_15470, treC (JHW33_19250).
- alpha,alpha'-Trehalose 6-phosphate => alpha,alpha-Trehalose. alpha,alpha'-Trehalose 6-phosphate + H2O <=> alpha,alpha-Trehalose + Orthophosphate (R02778, EC 3.1.3.12). Catalysed by trehalose 6-phosphate phosphatase: otsB (JHW33_24265).
- alpha,alpha-Trehalose => alpha,alpha'-Trehalose 6-phosphate. alpha,alpha-Trehalose + Protein N(pi)-phospho-L-histidine <=> alpha,alpha'-Trehalose 6-phosphate + Protein histidine (R02780, EC 2.7.1.201). Catalysed by sugar PTS system EIIA component: crr (JHW33_22230); trehalose PTS system EIIBC or EIIBCA component: treB (JHW33_19255).
- Cellobiose => D-Glucose. Cellobiose + H2O <=> 2 D-Glucose (R00306, EC 3.2.1.21). Catalysed by beta-glucosidase: JHW33_06900, bglX (JHW33_19310).
- Cellobiose => 6-Phospho-beta-D-glucosyl-(1,4)-D-glucose. Protein N(pi)-phospho-L-histidine + Cellobiose <=> Protein histidine + 6-Phospho-beta-D-glucosyl-(1,4)-D-glucose (R11172, EC 2.7.1.205). Catalysed by cellobiose PTS system EIIA component: JHW33_20760, JHW33_22970, chbA (JHW33_23500); cellobiose PTS system EIIB component: JHW33_05190, JHW33_17575, JHW33_20775, JHW33_22980, JHW33_23490; cellobiose PTS system EIIC component: JHW33_16285, JHW33_17580, JHW33_20765, JHW33_22975, chbC (JHW33_23495).
- 6-Phospho-beta-D-glucosyl-(1,4)-D-glucose => D-Glucose 6-phosphate + D-Glucose. 6-Phospho-beta-D-glucosyl-(1,4)-D-glucose + H2O <=> D-Glucose + D-Glucose 6-phosphate (R00839, EC 3.2.1.86). Catalysed by 6-phospho-beta-glucosidase: JHW33_22965, JHW33_23510; 6-phospho-beta-glucosidase: ascB (JHW33_02840), JHW33_04940, JHW33_13760, JHW33_17585, JHW33_20770, JHW33_24785.
- Cellodextrin => Cellobiose + D-Glucose. Cellodextrin + (n-2) H2O <=> (n-2) D-Glucose + Cellobiose (R02887, EC 3.2.1.21). Catalysed by beta-glucosidase: JHW33_06900, bglX.
- Starch <=> Dextrin + Maltose (R02112, EC 3.2.1.1). Catalysed by alpha-amylase: JHW33_10780, amyA (JHW33_24100).
- Maltose => D-Glucose. Maltose + H2O <=> 2 D-Glucose (R00028, EC 3.2.1.20). Catalysed by alpha-glucosidase: JHW33_07170, JHW33_21980.
- Maltose => Maltose 6'-phosphate. Protein N(pi)-phospho-L-histidine + Maltose <=> Protein histidine + Maltose 6'-phosphate (R04111, EC 2.7.1.208). Catalysed by sugar PTS system EIIA component: crr; maltose/glucose PTS system EIICB component: JHW33_05890, JHW33_19930, JHW33_20715.
- Maltose => D-Glucose + Amylose. Amylose + n D-Glucose <=> n Maltose (R05196, EC 2.4.1.25). Catalysed by 4-alpha-glucanotransferase: malQ.
- Maltodextrin => Maltose. Maltodextrin + H2O <=> Maltose (R11262, EC 3.2.1.1). Catalysed by alpha-amylase: JHW33_10780, amyA.
- Sucrose => D-Glucose + D-Fructose. Sucrose + H2O <=> D-Fructose + D-Glucose (R00801, EC 3.2.1.20, 3.2.1.26). Catalysed by alpha-glucosidase: JHW33_07170, JHW33_21980; beta-fructofuranosidase: JHW33_02310, JHW33_25155.
- D-Fructose => D-Fructose 6-phosphate. ATP + D-Fructose <=> ADP + D-Fructose 6-phosphate (R00760, EC 2.7.1.4). Catalysed by fructokinase: mak (JHW33_11225), JHW33_25140.
- Sucrose => Sucrose 6-phosphate. Sucrose + Protein N(pi)-phospho-L-histidine <=> Sucrose 6-phosphate + Protein histidine (R00811, EC 2.7.1.211). Catalysed by sucrose PTS system EIIBCA or EIIBC component: JHW33_11345, JHW33_25150.
- Sucrose 6-phosphate => D-Fructose + D-Glucose 6-phosphate. Sucrose 6-phosphate + H2O <=> D-Fructose + D-Glucose 6-phosphate (R03921, EC 3.2.1.26). Catalysed by beta-fructofuranosidase: JHW33_02310, JHW33_25155.
- Sucrose => Levan + D-Glucose. D-Glucose + Levan <=> Sucrose + Levan (R05140, EC 2.4.1.10). Catalysed by levansucrase: sacB (JHW33_02345).
- UDP-glucose => Cellulose. UDP-glucose + Cellulose <=> UDP + Cellulose (R02889, EC 2.4.1.12). Catalysed by cellulose synthase (UDP-forming): bcsA (JHW33_06060), bcsA (JHW33_17150).
- beta-D-Glucoside => D-Glucose. beta-D-Glucoside + H2O <=> D-Glucose + ROH (R03527, EC 3.2.1.21). Catalysed by beta-glucosidase: JHW33_06900, bglX.

The pathway described above: Starch and sucrose metabolism - Rahnella aceris ZF458
KEGG pathway race00500
Class: Metabolism > Carbohydrate metabolism

Modules complete in this genome
- Trehalose biosynthesis, D-glucose-1P => trehalose (M00565)
- Glycogen degradation, glycogen => glucose-6P (M00855)
- Glycogen biosynthesis, glucose-1P => glycogen/starch (M00854)
